Pseudomonas_aeruginosa_H27930_SEED_model (liaochen1988/Source_code_for_Pseudomonas_Metabolomics_Paper): Porphyrin and chlorophyll metabolism
Organism: Pseudomonas aeruginosa
30 reactions and 21 genes.
The model file names no subsystems; reactions are grouped by the subsystem or pathway that their identifiers have in BiGG, VMH, KEGG or MetaCyc, so a group may be only a fragment of its pathway.

1. Uroporphyrinogen I carboxy-lyase, EC 4.1.1.37
   4 H+ + UroporphyrinogenI <=> 4 CO2 + CoproporphyrinogenI  (cytosol_0)
   Genes: fig|287.6617.peg.5596

2. 5 aminolevulinate hydro lyase adding 5 aminolevulinate and cyclizing porphobilinogen forming, EC 4.2.1.24
   2 5-Aminolevulinate => 2 H2O + H+ + Porphobilinogen  (cytosol_0)
   Genes: fig|287.6617.peg.5811

3. porphobilinogen 4 2 carboxyethyl 3 carboxymethylpyrrol 2 ylmethyltransferase hydrolysing, EC 2.5.1.61, 4.3.1.8
   H2O + 4 Porphobilinogen => 4 NH3 + Hydroxymethylbilane  (cytosol_0)
   Genes: fig|287.6617.peg.5829

4. Hydroxymethylbilane hydro-lyase(cyclizing), EC 4.2.1.75
   Hydroxymethylbilane <=> H2O + UroporphyrinogenIII  (cytosol_0)
   Genes: fig|287.6617.peg.5828 or fig|287.6617.peg.4538

5. Uroporphyrinogen-III carboxy-lyase, EC 4.1.1.37
   4 H+ + UroporphyrinogenIII <=> 4 CO2 + CoproporphyrinogenIII  (cytosol_0)
   Genes: fig|287.6617.peg.5596

6. coproporphyrinogen III S adenosyl L methionine oxidoreductasedecarboxylating, EC 1.3.98.3, 1.3.99.22
   2 S-Adenosyl-L-methionine + CoproporphyrinogenIII <=> 2 CO2 + 2 L-Methionine + ProtoporphyrinogenIX + 2 5'-Deoxyadenosine  (cytosol_0)
   Genes: fig|287.6617.peg.3746

7. Coproporphyrinogen:oxygen oxidoreductase(decarboxylating), EC 1.3.3.3
   O2 + 2 H+ + CoproporphyrinogenIII <=> 2 H2O + 2 CO2 + ProtoporphyrinogenIX  (cytosol_0)
   Genes: fig|287.6617.peg.24

8. Protoporphyrinogen-IX:oxygen oxidoreductase, EC 1.3.3.4
   2 ProtoporphyrinogenIX + 3 O2 => 2 Protoporphyrin + 6 H2O  (cytosol_0)
   Genes: unknown gene

9. protoheme ferro lyase protoporphyrin forming, EC 4.99.1.1
   Protoporphyrin + Fe2+ <=> Heme + 2 H+  (cytosol_0)
   Genes: fig|287.6617.peg.5169

10. L-threonine-O-3-phosphate carboxy-lyase, EC 4.1.1.81
   H+ + L-Threonine phosphate => CO2 + (R)-1-Aminopropan-2-yl phosphate  (cytosol_0)
   Genes: fig|287.6617.peg.4007

11. adenosylcobyric acid:(R)-1-aminopropan-2-yl phosphate ligase, EC 6.3.1.10
   ATP + (R)-1-Aminopropan-2-yl phosphate + Adenosylcobyric acid <=> ADP + Phosphate + H+ + Adenosyl cobinamide phosphate  (cytosol_0)
   Genes: fig|287.6617.peg.4008

12. Adenosyl cobinamide kinase, EC 2.7.1.156
   ATP + Adenosyl cobinamide <=> ADP + H+ + Adenosyl cobinamide phosphate  (cytosol_0)
   Genes: fig|287.6617.peg.4005

13. Adenosyl cobinamide phosphate guanyltransferase, EC 2.7.7.62
   GTP + Adenosyl cobinamide phosphate <=> PPi + H+ + Adenosylcobinamide-GDP  (cytosol_0)
   Genes: fig|287.6617.peg.4005

14. Adenosylcobalamin 5'-phosphate synthase, EC 2.7.8.26
   alpha-Ribazole + Adenosylcobinamide-GDP <=> H+ + GMP + Calomide  (cytosol_0)
   Genes: fig|287.6617.peg.4002

15. rxn04413, EC 2.7.1.156
   GTP + Adenosyl cobinamide <=> GDP + H+ + Adenosyl cobinamide phosphate  (cytosol_0)
   Genes: fig|287.6617.peg.4005

16. precorrin-8X methylmutase, EC 5.4.1.2, 5.4.99.60
   2 H+ + Cobalt-precorrin 8 <=> Cobyrinate  (cytosol_0)
   Genes: fig|287.6617.peg.5894

17. cobalt precorrin 5A acylhydrolase, EC 3.7.1.12
   H2O + Cobalt-precorrin 5 <=> Acetaldehyde + Cobalt-precorrin 5B  (cytosol_0)
   Genes: fig|287.6617.peg.3114

18. cob(II)yrinic acid-a,c-diamide:FMN oxidoreductase, EC 1.16.8.1
   FMNH2 + 2 Cob(II)yrinate diamide <=> FMN + 3 H+ + 2 Cob(I)yrinate diamide  (cytosol_0)
   Genes: fig|287.6617.peg.4009

19. ATP:cob(I)yrinic acid-a,c-diamide Cobeta-adenosyltransferase, EC 2.5.1.17
   ATP + H+ + Cob(I)yrinate diamide <=> Triphosphate + Adenosyl cobyrinate diamide  (cytosol_0)
   Genes: fig|287.6617.peg.4011

20. ATP:cobinamide Cobeta-adenosyltransferase, EC 2.5.1.17
   ATP + H+ + Cobinamide <=> Triphosphate + Adenosyl cobinamide  (cytosol_0)
   Genes: fig|287.6617.peg.4011

21. adenosylcobyric acid:(R)-1-aminopropan-2-ol ligase (ADP-forming), EC 6.3.1.10
   ATP + 1-Aminopropan-2-ol + Adenosylcobyric acid <=> ADP + Phosphate + H+ + Adenosyl cobinamide  (cytosol_0)
   Genes: fig|287.6617.peg.4008

22. adenosylcobyric acid synthase (glutamine-hydrolysing), EC 6.3.5.10
   4 H2O + 4 ATP + 4 L-Glutamine + Adenosyl cobyrinate diamide <=> 4 ADP + 4 Phosphate + 4 L-Glutamate + 4 H+ + Adenosylcobyric acid  (cytosol_0)
   Genes: fig|287.6617.peg.4006

23. L-Glutamate:tRNA(Glu) ligase (AMP-forming), EC 6.1.1.17, 6.1.1.24
   ATP + L-Glutamate + tRNA-Glu => PPi + AMP + H+ + L-Glutamyl-tRNA-Glu  (cytosol_0)
   Genes: fig|287.6617.peg.1913

24. L glutamate semialdehyde NADP oxidoreductaseL glutamyl tRNAGlu forming, EC 1.2.1.70
   NADPH + H+ + L-Glutamyl-tRNA-Glu <=> NADP + L-Glutamate1-semialdehyde + tRNA-Glu  (cytosol_0)
   Genes: fig|287.6617.peg.5180

25. Nicotinate nucleotide dimethylbenzimidazole phospho D ribosyltransferase, EC 2.4.2.21
   Nicotinate ribonucleotide + Dimethylbenzimidazole <=> H+ + Niacin + alpha-Ribazole 5'-phosphate  (cytosol_0)
   Genes: fig|287.6617.peg.4004

26. alpha-ribazole 5-phosphate phosphatase, EC 3.1.3.73
   H2O + alpha-Ribazole 5'-phosphate => Phosphate + alpha-Ribazole  (cytosol_0)
   Genes: fig|287.6617.peg.4003

27. Precorrin 8X 11,12-methylmutase, EC 5.4.1.2, 5.4.99.61
   3 H+ + Precorrin 8 <=> Hydrogenobyrinate  (cytosol_0)
   Genes: fig|287.6617.peg.5894

28. S-Adenosyl-L-methionine:uroporphyrin-III C-methyltransferase, EC 1.3.1.76
   NAD + Precorrin 2 => 2 H+ + Sirohydrochlorin + NADH  (cytosol_0)
   Genes: unknown gene

29. S-Adenosyl-L-methionine:uroporphyrin-III C-methyltransferase, EC 4.99.1.4
   Sirohydrochlorin + Fe2+ => 2 H+ + Siroheme  (cytosol_0)
   Genes: unknown gene

30. Fe(II):oxygen oxidoreductase, EC 1.16.3.1
   2 H2O + 4 fe3 => 4 Fe2+ + O2 + 4 H+  (cytosol_0)
   Genes: unknown gene

Genes: fig|287.6617.peg.5596, fig|287.6617.peg.4008, fig|287.6617.peg.5829, fig|287.6617.peg.5828, fig|287.6617.peg.4538, fig|287.6617.peg.4011, fig|287.6617.peg.1913, fig|287.6617.peg.5811, fig|287.6617.peg.4007, fig|287.6617.peg.4005, fig|287.6617.peg.4006, fig|287.6617.peg.5894, fig|287.6617.peg.3746, fig|287.6617.peg.3114, fig|287.6617.peg.4009, fig|287.6617.peg.4003, fig|287.6617.peg.24, fig|287.6617.peg.4002, fig|287.6617.peg.4004, fig|287.6617.peg.5180, fig|287.6617.peg.5169